One subsystem of Gut microbiome atlas model msp_0091, a genome-scale metabolic model of Prevotella sp. CAG:604 (metagenomic species pangenome msp_0091): 74 reactions.
The model file names no subsystems; reactions are grouped by the subsystem or pathway that their identifiers have in BiGG, VMH, KEGG or MetaCyc, so a group may be only a fragment of its pathway.

- H2O + ATP → ADP + Phosphate + H+ in the cytosol. ATP phosphohydrolase (protein-secreting) (EC 3.6.1.3, 3.6.1.5, 3.6.1.8, 3.6.1.15, 3.6.3.1, 3.6.3.2, 3.6.3.3, 3.6.3.4, 3.6.3.5, 3.6.3.6, 3.6.3.7, 3.6.3.8, 3.6.3.9, 3.6.3.10, 3.6.3.11, 3.6.3.12, 3.6.3.14, 3.6.3.15, 3.6.3.16, 3.6.3.17, 3.6.3.18, 3.6.3.19, 3.6.3.20, 3.6.3.21, 3.6.3.22, 3.6.3.23, 3.6.3.24, 3.6.3.25, 3.6.3.26, 3.6.3.27, 3.6.3.28, 3.6.3.29, 3.6.3.30, 3.6.3.31, 3.6.3.32, 3.6.3.33, 3.6.3.34, 3.6.3.35, 3.6.3.36, 3.6.3.37, 3.6.3.38, 3.6.3.39, 3.6.3.40, 3.6.3.41, 3.6.3.42, 3.6.3.43, 3.6.3.44, 3.6.3.46, 3.6.3.47, 3.6.3.48, 3.6.3.49, 3.6.3.50, 3.6.3.51, 3.6.3.52, 3.6.3.53, 3.6.4.1, 3.6.4.2, 3.6.4.3, 3.6.4.4, 3.6.4.5, 3.6.4.6, 3.6.4.7, 3.6.4.8, 3.6.4.9, 3.6.4.10, 3.6.4.11, 3.6.1.-), no gene assigned.
- H2O + ATP → PPi + AMP in the cytosol. ATP pyrophosphohydrolase (EC 3.6.1.8), no gene assigned.
- ATP → PPi + cAMP in the cytosol. ATP pyrophosphate-lyase (cyclizing) (EC 4.6.1.1), no gene assigned.
- H2O + cAMP → AMP in the cytosol. Adenosine 3',5'-phosphate 5'-nucleotidohydrolase (EC 3.1.4.17), no gene assigned.
- ATP + AMP ⇌ 2 ADP in the cytosol. ATP:AMP phosphotransferase (EC 2.7.4.3), no gene assigned.
- H2O + AMP ⇌ ribose-5-phosphate + Adenine in the cytosol. AMP phosphoribohydrolase (EC 3.2.2.4), no gene assigned.
- PRPP + Adenine → PPi + AMP in the cytosol. AMP:pyrophosphate phosphoribosyltransferase (EC 2.4.2.7, 2.4.2.8), no gene assigned.
- H2O + H+ + Adenine → NH3 + HYXN in the cytosol. Adenine aminohydrolase (EC 3.5.4.2), no gene assigned.
- PRPP + HYXN → PPi + IMP in the cytosol. IMP:pyrophosphate phosphoribosyltransferase (EC 2.4.2.8), no gene assigned.
- H2O + IMP → Phosphate + H+ + Inosine in the cytosol. Inosine 5'-monophosphate phosphohydrolase (EC 3.1.3.5, 3.1.3.5), no gene assigned.
- H2O + Inosine ⇌ D-Ribose + HYXN in the cytosol. Inosine ribohydrolase (EC 3.2.2.1, 3.2.2.2, 3.2.2.8), no gene assigned.
- H2O + Adenosine ⇌ D-Ribose + Adenine in the cytosol. Adenosine ribohydrolase (EC 3.2.2.1, 3.2.2.7, 3.2.2.8), no gene assigned.
- H2O + Guanosine ⇌ D-Ribose + Guanine in the cytosol. Guanosine ribohydrolase (EC 3.2.2.1, 3.2.2.8), no gene assigned.
- H2O + Xanthosine ⇌ D-Ribose + XAN in the cytosol. Xanthosine ribohydrolase (EC 3.2.2.1, 3.2.2.8), no gene assigned.
- H2O + NAD + HYXN ⇌ NADH + H+ + XAN in the cytosol. Xanthine:NAD+ oxidoreductase (EC 1.17.1.4, 1.1.1.204), no gene assigned.
- H2O + NAD + XAN → NADH + H+ + Urate in the cytosol. xanthine:NAD+ oxidoreductase (EC 1.17.1.4, 1.1.1.204), no gene assigned.
- PRPP + XAN → PPi + XMP in the cytosol. XMP:pyrophosphate phosphoribosyltransferase (EC 2.4.2.22, 2.4.2.8), no gene assigned.
- H2O + NAD + IMP ⇌ NADH + H+ + XMP in the cytosol. IMP:NAD+ oxidoreductase (EC 1.1.1.205), no gene assigned.
- ATP + NH3 + XMP ⇌ PPi + AMP + H+ + GMP in the cytosol. Xanthosine-5'-phosphate:ammonia ligase (AMP-forming) (EC 6.3.4.1, 6.3.5.2), no gene assigned.
- ATP + GMP ⇌ ADP + GDP in the cytosol. ATP:(d)GMP phosphotransferase (EC 2.7.4.8), no gene assigned.
- H2O + GMP → Phosphate + H+ + Guanosine in the cytosol. Guanosine 5'-monophosphate phosphohydrolase (EC 3.1.3.5, 3.1.3.5), no gene assigned.
- Phosphate + H+ + Guanosine ⇌ Guanine + Ribose 1-phosphate in the cytosol. guanosine:orthophosphate ribosyltransferase (EC 2.4.2.1, 2.4.2.15), no gene assigned.
- PRPP + Guanine → PPi + GMP in the cytosol. GMP:pyrophosphate phosphoribosyltransferase (EC 2.4.2.7, 2.4.2.8, 2.4.2.22), no gene assigned.
- H2O + H+ + Guanine → NH3 + XAN in the cytosol. Guanine aminohydrolase (EC 3.5.4.3), no gene assigned.
- Phosphate + H+ + Xanthosine ⇌ XAN + Ribose 1-phosphate in the cytosol. Xanthosine:orthophosphate ribosyltransferase (EC 2.4.2.1), no gene assigned.
- Phosphate + H+ + Adenosine ⇌ Adenine + Ribose 1-phosphate in the cytosol. Adenosine:orthophosphate ribosyltransferase (EC 2.4.2.1), no gene assigned.
- Phosphate + H+ + Deoxyadenosine ⇌ Adenine + deoxyribose-1-phosphate in the cytosol. Deoxyadenosine:orthophosphate ribosyltransferase (EC 2.4.2.1, 2.4.2.4), no gene assigned.
- Phosphate + H+ + Deoxyguanosine ⇌ Guanine + deoxyribose-1-phosphate in the cytosol. Deoxyguanosine:orthophosphate ribosyltransferase (EC 2.4.2.1, 2.4.2.4), no gene assigned.
- Phosphate + H+ + Deoxyinosine ⇌ HYXN + deoxyribose-1-phosphate in the cytosol. Deoxyinosine:orthophosphate ribosyltransferase (EC 2.4.2.1, 2.4.2.4), no gene assigned.
- Phosphate + H+ + Inosine ⇌ HYXN + Ribose 1-phosphate in the cytosol. inosine:orthophosphate ribosyltransferase (EC 2.4.2.1, 2.4.2.15), no gene assigned.
- H2O + ATP + L-Glutamine + XMP → PPi + AMP + L-Glutamate + H+ + GMP in the cytosol. Xanthosine-5'-phosphate:L-glutamine amido-ligase (AMP-forming) (EC 6.3.5.2), no gene assigned.
- H2O + XMP → Phosphate + H+ + Xanthosine in the cytosol. Xanthosine 5'-phosphate phosphohydrolase (EC 3.1.3.5, 3.1.3.5), no gene assigned.
- H2O + IMP ⇌ FAICAR in the cytosol. IMP 1,2-hydrolase (decyclizing) (EC 3.5.4.10), no gene assigned.
- GTP + L-Aspartate + IMP ⇌ Phosphate + GDP + 2 H+ + Adenylosuccinate in the cytosol. IMP:L-aspartate ligase (GDP-forming) (EC 6.3.4.4), no gene assigned.
- Adenylosuccinate ⇌ AMP + Fumarate in the cytosol. N6-(1,2-Dicarboxyethyl)AMP AMP-lyase (EC 4.3.2.2), no gene assigned.
- SAICAR ⇌ Fumarate + AICAR in the cytosol. 1-(5'-Phosphoribosyl)-5-amino-4-(N-succinocarboxamide)-imidazole (EC 4.3.2.2), no gene assigned.
- 10-Formyltetrahydrofolate + AICAR → Tetrahydrofolate + FAICAR in the cytosol. 10-Formyltetrahydrofolate:5'-phosphoribosyl-5-amino-4- (EC 2.1.2.3), no gene assigned.
- H2O + AMP → Phosphate + H+ + Adenosine in the cytosol. Adenosine 5'-monophosphate phosphohydrolase (EC 3.1.3.5, 3.1.3.5), no gene assigned.
- ATP + Adenosine → ADP + AMP in the cytosol. ATP:adenosine 5'-phosphotransferase (EC 2.7.1.20, 2.7.1.74), no gene assigned.
- H2O + GTP → PPi + GMP in the cytosol. Guanosine 5'-triphosphate pyrophosphohydrolase (EC 3.6.1.8, 3.6.1.19), no gene assigned.
- ATP + GTP → AMP + Guanosine 5'-triphosphate,3'-diphosphate in the cytosol. ATP:GTP 3'-pyrophosphotransferase (EC 2.7.6.5), no gene assigned.
- H2O + Guanosine 5'-triphosphate,3'-diphosphate → Phosphate + H+ + Guanosine 3',5'-bis(diphosphate) in the cytosol. Guanosine 3'-diphosphate 5'-triphosphate 5'-phosphohydrolase (EC 3.6.1.11, 3.6.1.40), no gene assigned.
- GDP + Phosphoenolpyruvate → Pyruvate + GTP in the cytosol. GTP:pyruvate O2-phosphotransferase (EC 2.7.1.40), no gene assigned.
- GTP → PPi + cGMP in the cytosol. GTP pyrophosphate-lyase (cyclizing) (EC 4.6.1.1, 4.6.1.2), no gene assigned.
- H2O + ITP → PPi + IMP in the cytosol. Inosine 5'-triphosphate pyrophosphohydrolase (EC 3.6.1.8, 3.6.1.19), no gene assigned.
- Ureidoglycolate → Glyoxalate + Urea in the cytosol. (-)-Ureidoglycolate urea-lyase (EC 4.3.2.3), no gene assigned.
- H2O + 2 H+ + Urea → CO2 + 2 NH3 in the cytosol. Urea amidohydrolase (EC 3.5.1.5), no gene assigned.
- H2O + ADPribose → AMP + ribose-5-phosphate in the cytosol. ADPribose ribophosphohydrolase (EC 3.6.1.13), no gene assigned.
- H2O + L-Glutamine + PRPP → PPi + L-Glutamate + 5-Phosphoribosylamine in the cytosol. 5-Phosphoribosylamine:pyrophosphate phosphoribosyltransferase (EC 2.4.2.14), no gene assigned.
- ATP + Glycine + 5-Phosphoribosylamine → ADP + Phosphate + H+ + GAR in the cytosol. 5-Phospho-D-ribosylamine:glycine ligase (ADP-forming) (EC 6.3.4.13), no gene assigned.
- 10-Formyltetrahydrofolate + GAR → H+ + Tetrahydrofolate + N-Formyl-GAR in the cytosol. 10-Formyltetrahydrofolate:5'-phosphoribosylglycinamide (EC 2.1.2.2), no gene assigned.
- H2O + ATP + L-Glutamine + N-Formyl-GAR → ADP + Phosphate + L-Glutamate + H+ + 5'-Phosphoribosylformylglycinamidine in the cytosol. 5'-Phosphoribosylformylglycinamide:L-glutamine amido-ligase (EC 6.3.5.3), no gene assigned.
- ATP + 5'-Phosphoribosylformylglycinamidine ⇌ ADP + Phosphate + H+ + AIR in the cytosol. 2-(Formamido)-N1-(5-phosphoribosyl)acetamidine cyclo-ligase (EC 6.3.3.1), no gene assigned.
- H2O + XTP → PPi + XMP in the cytosol. XTP pyrophosphohydrolase (EC 3.6.1.19), no gene assigned.
- H2O + dITP → PPi + dIMP in the cytosol. 2'-Deoxyinosine-5'-triphosphate pyrophosphohydrolase (EC 3.6.1.19), no gene assigned.
- H2O + 2',3'-Cyclic AMP → 3'-AMP in the cytosol. 2',3'-Cyclic AMP 3'-nucleotidohydrolase (EC 3.1.4.16), no gene assigned.
- H2O + 3'-AMP → Phosphate + H+ + Adenosine in the cytosol. 3'-Adenosine monophosphate phosphohydrolase (EC 3.1.3.6), no gene assigned.
- PRPP + 5-Amino-4-imidazolecarboxyamide → PPi + AICAR in the cytosol. 1-(5'-Phosphoribosyl)-5-amino-4-imidazolecarboxamide:pyrophosphate (EC 2.4.2.7), no gene assigned.
- ATP + L-Aspartate + 5'-Phosphoribosyl-4-carboxy-5-aminoimidazole → ADP + Phosphate + 2 H+ + SAICAR in the cytosol. 1-(5-Phosphoribosyl)-5-amino-4-carboxyimidazole:L-aspartate ligase (EC 6.3.2.6), no gene assigned.
- H2O + 2',3'-Cyclic GMP → Gp in the cytosol. 2',3'-Cyclic GMP 3'-nucleotidohydrolase (EC 3.1.4.16), no gene assigned.
- H2O + Gp → Phosphate + H+ + Guanosine in the cytosol. Guanosine 3'-phosphate phosphohydrolase (EC 3.1.3.6), no gene assigned.
- 5'-Phosphoribosyl-4-carboxy-5-aminoimidazole → H+ + 5-phosphoribosyl-5-carboxyaminoimidazole in the cytosol. 5-carboxyamino-1-(5-phospho-D-ribosyl)imidazole carboxymutase (EC 5.4.99.18), no gene assigned.
- GDP + trdrd → H2O + dGDP + trdox in the cytosol. Ribonucleotide reductase: GDP (EC 1.17.4.1), no gene assigned.
- Phosphoenolpyruvate + dGDP → Pyruvate + dGTP in the cytosol. dATP:pyruvate O2-phosphotransferase (EC 2.7.1.40), no gene assigned.
- H2O + dGTP → PPi + dGMP in the cytosol. 2'-Deoxyguanosine 5'-triphosphate pyrophosphohydrolase (EC 3.6.1.19), no gene assigned.
- H2O + dGMP → Phosphate + H+ + Deoxyguanosine in the cytosol. 2'-Deoxyguanosine 5'-monophosphate phosphohydrolase (EC 3.1.3.5, 3.1.3.5), no gene assigned.
- H+ + Deoxyguanosine + Triphosphate → H2O + dGTP in the cytosol. dGTP triphosphohydrolase (EC 3.1.5.1), no gene assigned.
- ATP + dGMP ⇌ ADP + dGDP in the cytosol. ATP:(d)GMP phosphotransferase (EC 2.7.4.12, 2.7.4.8), no gene assigned.
- GTP + trdrd → H2O + dGTP + trdox in the cytosol. Ribonucleotide reductase: GTP (EC 1.17.4.2), no gene assigned.
- Phosphate + H+ + AppppA → ATP + ADP in the cytosol. ADP:ATP adenylyltransferase (EC 2.7.7.53), no gene assigned.
- H2O + 3-phosphoadenylylsulfate → Adenosine 3-5-bisphosphate + Sulfate + H+ in the cytosol. 3'-Phosphoadenylylsulfate nucleotidohydrolase (EC 3.6.1.9, 3.6.2.2), no gene assigned.
- ATP + Sulfate + H+ → PPi + APS in the cytosol. ATP:sulfate adenylyltransferase (EC 2.7.7.4), no gene assigned.
- ATP + APS → ADP + 3-phosphoadenylylsulfate in the cytosol. ATP:adenylylsulfate 3'-phosphotransferase (EC 2.7.1.25), no gene assigned.
- ATP + APS → Sulfate + H+ + AppppA in the cytosol. APS:ATP adenylyltransferase (EC 2.7.7.53), no gene assigned.

Subsystem: Purine metabolism